ROS detoxification in Escherichia coli P0299438 4
Subsystem of AGORA2 Escherichia coli P0299438 4, a genome-scale metabolic model of Escherichia coli P0299438 4, version 2.01. It holds 3 reactions and 6 genes.

- 2 H+ + 2 superoxide -> Hydrogen peroxide + O2 in the cytosol. Superoxide Dismutase (EC 1.15.1.1), encoded by ECP02994384_RS22535 or ECP02994384_RS09760 or ECP02994384_RS09710. KEGG R00275; MetaNetX MNXR104498.
- Hydrogen peroxide + Reduced thioredoxin -> 2 H2O + Oxidized thioredoxin in the cytosol. hydrogen peroxide reductase (thioredoxin) (EC 1.11.1.7), encoded by ECP02994384_RS21805. MetaNetX MNXR84323.
- 2 Hydrogen peroxide -> 2 H2O + O2 in the cytosol. Hydrogen-Peroxide:Hydrogen-Peroxide Oxidoreductase Ec:1.11.1.6, encoded by ECP02994384_RS22710 or ECP02994384_RS10155. MetaNetX MNXR1045.

Genes: ECP02994384_RS22535, ECP02994384_RS09760, ECP02994384_RS09710, ECP02994384_RS21805, ECP02994384_RS22710, ECP02994384_RS10155